AGORA 1.03 Clostridium indolis DSM 755: Butanoate metabolism
Organism: Clostridium indolis DSM 755
6 reactions and 9 genes.

1. acetyl-CoA: 4-hydroxybutanoate CoA transferase (ACCOAT)
   4-Hydroxybutanoate + Acetyl-CoA <=> 4-Hydroxybutyryl-CoA + acetate  (cytosol)
   Genes: g.209340.CDS.3459 or g.209340.CDS.3853

2. 3-hydroxybutyryl-CoA dehydratase (3HBCD)
   4-Hydroxybutyryl-CoA <=> 3-Butenoyl-CoA + H2O  (cytosol)
   Genes: g.209340.CDS.3130

3. Vinylacetyl-CoA delta3-delta2-isomerase (3BTCOAI)
   3-Butenoyl-CoA <=> crotonoyl-CoA(4-)  (cytosol)
   Genes: g.209340.CDS.3130

4. acyl-CoA dehydrogenase (butanoyl-CoA) (ACOAD1), EC 1.3.1.44, 1.3.1.9, 1.3.99.2
   crotonoyl-CoA(4-) + H+ + NADH <=> Butanoyl-CoA + NAD+  (cytosol)
   Genes: g.209340.CDS.3354 or g.209340.CDS.3201 or g.209340.CDS.3669 or g.209340.CDS.3719

5. acetoin dehydrogenase (ACTD), EC 1.1.1.303
   (R)-Acetoin + NAD+ => Diacetyl + H+ + NADH  (cytosol)
   Genes: g.209340.CDS.1128

6. acetoacetyl-CoA reductase reversible (PHPB2i)
   Acetoacetyl-CoA + H+ + NADPH => (S)-3-hydroxybutanoyl-CoA(4-) + NADP+  (cytosol)
   Genes: g.209340.CDS.3683 or g.209340.CDS.3683